Organism: Bos taurus
Category: Metabolite Pathway / Metabolic
Propagated by homology from SMP0018705

Description:
A triglyceride (TG, triacylglycerol, TAG, or triacylglyceride) is an ester derived from glycerol and three fatty acids. Triglycerides are the main constituents of body fat in humans and other animals, as well as vegetable fat. They are also present in the blood to enable the bidirectional transference of adipose fat and blood glucose from the liver, and are a major component of human skin oils. (Wikipedia) De novo biosynthesis of triglycerides is also known as the phosphatidic acid pathway, and it is mainly associated with the liver and adipose tissue. All membrane-localized enzymes are coloured dark green in the image. First, dihydroxyacetone phosphate (or glycerone phosphate) from glycolysis is used by the cytosolic enzyme glycerol-3-phosphate dehydrogenase [NAD(+)] to synthesize sn-glycerol 3-phosphate. Second, the mitochondrial outer membrane enzyme glycerol-3-phosphate acyltransferase esterifies an acyl-group to the sn-1 position of sn-glycerol 3-phosphate to form 1-acyl-sn-glycerol 3-phosphate (lysophosphatidic acid or LPA). The next three steps are localized to the endoplasmic reticulum membrane. The enzyme 1-acyl-sn-glycerol-3-phosphate acyltransferase converts LPA into phosphatidic acid (1,2-diacyl-sn-glycerol 3-phosphate) by esterifying an acyl-group to the sn-2 position of the glycerol backbone. Next, magnesium-dependent phosphatidate phosphatase catalyzes the conversion of phosphatidic acid into diacylglycerol. Last, the enzyme diacylglycerol O-acyltransferase synthesizes triacylglycerol from diacylglycerol and a fatty acyl-CoA.

Reactions among these elements:
1. Dihydroxyacetone phosphate + NADH => Glycerol 3-phosphate + NAD; catalysed by Glycerol-3-phosphate dehydrogenase [NAD(+)], cytoplasmic (GPD1)
2. Stearoyl-CoA + Glycerol 3-phosphate => Coenzyme A + LysoPA(18:0/0:0); catalysed by Glycerol-3-phosphate acyltransferase (GNPAT), glycerol-3-phosphate acyltransferase
3. LysoPA(18:0/0:0) + Osbondoyl-CoA => Coenzyme A + PA(18:0/22:5(4Z,7Z,10Z,13Z,16Z)); catalysed by 1-Acyl-sn-glycerol-3-phosphate acyltransferase (AGPAT1)
4. PA(18:0/22:5(4Z,7Z,10Z,13Z,16Z)) + Water => DG(18:0/22:5(4Z,7Z,10Z,13Z,16Z)/0:0) + Phosphate; catalysed by Phosphatidate phosphatase
5. DG(18:0/22:5(4Z,7Z,10Z,13Z,16Z)/0:0) + Erucoyl-CoA => TG(18:0/22:5(4Z,7Z,10Z,13Z,16Z)/22:1(13Z)) + Coenzyme A; catalysed by Diacylglycerol O-acyltransferase

Proteins:
Glycerol-3-phosphate dehydrogenase [NAD(+)], cytoplasmic (GPD1, Q5EA88)

Metabolites:
Coenzyme A; DG(18:0/22:5(4Z,7Z,10Z,13Z,16Z)/0:0); Dihydroxyacetone phosphate; Erucoyl-CoA; Glycerol 3-phosphate; Hydrogen Ion; LysoPA(18:0/0:0); NAD; NADH; Osbondoyl-CoA; PA(18:0/22:5(4Z,7Z,10Z,13Z,16Z)); Phosphate; Stearoyl-CoA; TG(18:0/22:5(4Z,7Z,10Z,13Z,16Z)/22:1(13Z)); Water

References:
PMID 16305752, PMID 16276094, PMID 11860120, PMID 19393038, PMID 11827942, PMID 12077321

Pathway: De Novo Triacylglycerol Biosynthesis TG(18:0/22:5(4Z,7Z,10Z,13Z,16Z)/22:1(13Z)) (SMP0152455)